Nitrogen metabolism in an organism or community that the file does not name
Subsystem of 1018 (emmaatlls/git_repository_emma), a genome-scale metabolic model of an organism or community that the file does not name. It holds 19 reactions and 19 genes.
The model file names no subsystems; reactions are grouped by the subsystem or pathway that their identifiers have in BiGG, VMH, KEGG or MetaCyc, so a group may be only a fragment of its pathway.

1. Agmatine deaminase (AGMDA), EC 3.5.3.12
   Agmatine + H2O → N-Carbamoylputrescine + Ammonium  (cytosol)

2. N-carbamoylputrescine amidohydrolase (CBPAH)
   N-Carbamoylputrescine + 2 H2O + H+ → Bicarbonate + Ammonium + Putrescine  (cytosol)
   Genes: ALHEKM_01660

3. Cyanate aminohydrolase (CYNTAH), EC 4.2.1.104
   Cyanate + 3 H+ + Bicarbonate → 2 CO2 + Ammonium  (cytosol)
   Genes: ALHEKM_02066

4. Urea carboxylase (UREASE), EC 6.3.4.6
   ATP + Bicarbonate + Urea ⇌ ADP + Allophanate + H+ + Phosphate  (cytosol)
   Genes: ALHEKM_01872 or ALHEKM_06909

5. Allophanate hydrolase (ALPHNH), EC 3.5.1.54
   Allophanate + H2O + 3 H+ → 2 CO2 + 2 Ammonium  (cytosol)
   Genes: ALHEKM_01871 or ALHEKM_06909 or (ALHEKM_01871 and ALHEKM_01872)

6. Allantoinase (ALLTN), EC 3.5.2.5
   Allantoin + H2O → Allantoate + H+  (cytosol)
   Genes: ALHEKM_01160 or ALHEKM_04680 or ALHEKM_06766 or ALHEKM_07318

7. ANDO1
   Anthranilate + Nicotinamide adenine dinucleotide - reduced + O2 + 2 H+ → Catechol + CO2 + Nicotinamide adenine dinucleotide + Ammonia  (cytosol)
   Genes: ALHEKM_01447

8. ANDO2
   Anthranilate + Nicotinamide adenine dinucleotide phosphate - reduced + O2 + 2 H+ → Catechol + CO2 + Nicotinamide adenine dinucleotide phosphate + Ammonia  (cytosol)
   Genes: ALHEKM_01447

9. Glutamate dehydrogenase (NAD) (GDH1), EC 1.4.1.2, 1.4.1.3, 1.4.1.4
   L-Glutamate + H2O + Nicotinamide adenine dinucleotide ⇌ 2-Oxoglutarate + 2 H+ + Nicotinamide adenine dinucleotide - reduced + Ammonia  (cytosol)
   Genes: ALHEKM_07192

10. Glycine cleavage system, cytosol (GLYCL_2), EC 1.4.4.2, 1.8.1.4, 2.1.2.10
   CO2 + 5,10-Methylenetetrahydrofolate + Nicotinamide adenine dinucleotide - reduced + Ammonium → Glycine + Nicotinamide adenine dinucleotide + 5,6,7,8-Tetrahydrofolate  (cytosol)
   Genes: ALHEKM_03589

11. Carboxylic acid dissociation (H2CO3D)
   CO2 + H2O ⇌ Carbonic acid  (cytosol)
   Genes: ALHEKM_05216 or ALHEKM_06655

12. Nitric oxide dioxygenase (NODOx), EC 1.14.12.17
   Nicotinamide adenine dinucleotide - reduced + 2 Nitric oxide + 2 O2 → H+ + Nicotinamide adenine dinucleotide + 2 Nitrate  (cytosol)
   Genes: ALHEKM_00066

13. Ferredoxin-nitrate reductase (NAR_syn), EC 1.7.7.2
   2 Reduced ferredoxin + 2 H+ + Nitrate → 2 Oxidized ferredoxin + H2O + Nitrite  (cytosol)
   Genes: ALHEKM_02683

14. Nitrite Reductase (NADPH) (NTRIR2y), EC 1.7.1.4
   5 H+ + 3 Nicotinamide adenine dinucleotide phosphate - reduced + Nitrite → 2 H2O + 3 Nicotinamide adenine dinucleotide phosphate + Ammonium  (cytosol)
   Genes: ALHEKM_02684

15. Nitrite reductase (NADH) (NTRIRx)
   4 H+ + 3 Nicotinamide adenine dinucleotide - reduced + Nitrite → H2O + 3 Nicotinamide adenine dinucleotide + Ammonium hydroxide  (cytosol)
   Genes: ALHEKM_02684

16. Nitrite reductase (NADPH) (NTRIRy), EC 1.7.1.4
   4 H+ + 3 Nicotinamide adenine dinucleotide phosphate - reduced + Nitrite → H2O + 3 Nicotinamide adenine dinucleotide phosphate + Ammonium hydroxide  (cytosol)
   Genes: ALHEKM_02684

17. Nitrate reductase (NADH) (NITR), EC 1.7.1.1, 1.7.1.2
   H+ + Nicotinamide adenine dinucleotide - reduced + Nitrate → H2O + Nicotinamide adenine dinucleotide + Nitrite  (cytosol)
   Genes: ALHEKM_07212

18. Nitric oxide dioxygenase (NODOy), EC 1.14.12.17
   Nicotinamide adenine dinucleotide phosphate - reduced + 2 Nitric oxide + 2 O2 → H+ + Nicotinamide adenine dinucleotide phosphate + 2 Nitrate  (cytosol)
   Genes: ALHEKM_00066

19. Ureidoglycolate hydrolase (UGLYCH), EC 3.5.1.116, 3.5.3.19
   H2O + 2 H+ + (-)-Ureidoglycolate → CO2 + Glyoxylate + 2 Ammonium  (cytosol)
   Genes: ALHEKM_05567